One subsystem of AGORA2 Salmonella enterica subsp enterica serovar Montevideo str CT 02035278, a genome-scale metabolic model of Salmonella enterica subsp enterica serovar Montevideo str CT 02035278, version 2.01: 13 reactions and 15 genes.

- D-ribulose 5-phosphate(2-) => 3,4-dihydroxy-2-butanone 4-phosphate + Formate + H+ in the cytosol. 3,4-Dihydroxy-2-butanone-4-phosphate synthase (EC 4.1.99.12), encoded by 984240.3.2612_6.peg. MetaNetX MNXR26412.
- 4-(1-D-Ribitylamino)-5-aminouracil + 3,4-dihydroxy-2-butanone 4-phosphate => 6,7-Dimethyl-8-(1-D-ribityl)lumazine + 2 H2O + phosphate in the cytosol. riboflavin synthase (EC 2.5.1.9), encoded by 984240.3.2347_8.peg. MetaNetX MNXR82301.
- 2 6,7-Dimethyl-8-(1-D-ribityl)lumazine => 4-(1-D-Ribitylamino)-5-aminouracil + Riboflavin in the cytosol. riboflavin synthase (EC 2.5.1.9), encoded by 984240.3.1578_10.peg. MetaNetX MNXR84099.
- ATP + Riboflavin => ADP + FMN + H+ in the cytosol. Riboflavin Kinase (EC 2.7.1.26), encoded by 984240.3.951_19_17.peg. KEGG R00549; MetaNetX MNXR103429.
- ATP + FMN + H+ => FAD + Diphosphate in the cytosol. FMN Adenylyltransferase (EC 2.7.7.2), encoded by 984240.3.951_19_17.peg. Rhea 17240; KEGG R00161; MetaNetX MNXR95501.
- 2,5-Diamino-6-(ribosylamino)-4-(3H)-pyrimidinone 5-phosphate + H2O + H+ => 5-Amino-6-(5-phosphoribosylamino)uracil + Ammonium in the cytosol. diaminohydroxyphosphoribosylaminopryrimidine deaminase (25drapp) (EC 3.5.4.26), encoded by 984240.3.2346_2_5.peg.
- 5-Amino-6-(5-phosphoribosylamino)uracil + H+ + NADPH => 5-Amino-6-(5-phosphoribitylamino)uracil + NADP+ in the cytosol. 5-amino-6-(5-phosphoribosylamino)uracil reductase (EC 1.1.1.193), encoded by 984240.3.2346_2_5.peg. MetaNetX MNXR745.
- 5-Amino-6-(5-phosphoribitylamino)uracil + H2O => 4-(1-D-Ribitylamino)-5-aminouracil + phosphate in the cytosol. pyrimidine phosphatase (EC 3.1.3.-), no gene assigned. MetaNetX MNXR4352.
- 4 Fe2+ + 4 H+ + O2 => 4 Fe3+ + 2 H2O in the cytosol. Ferroxidase (EC 1.16.3.1), encoded by SEEM5278_RS40150. MetaNetX MNXR2250.
- GTP + 3 H2O => 2,5-Diamino-6-hydroxy-4-(5-phosphoribosylamino)-pyrimidine + Formate + 2 H+ + Diphosphate in the cytosol. GTP cyclohydrolase II (EC 3.5.4.25), encoded by 984240.3.1637.peg. MetaNetX MNXR2835.
- 2,5-Diamino-6-hydroxy-4-(5-phosphoribosylamino)-pyrimidine + H2O + H+ => 5-Amino-6-(5-phosphoribosylamino)uracil + Ammonium in the cytosol. diaminohydroxyphosphoribosylaminopyrimidine deaminase (EC 3.5.4.26), encoded by SEEM5278_RS35900 and SEEM5278_RS35900. MetaNetX MNXR82287.
- ATP + GTP => AMP + Guanosine 3-diphosphate 5-triphosphate + H+ in the cytosol. GTP diphosphokinase (EC 2.7.6.5), encoded by SEEM5278_RS34340 or SEEM5278_RS37750. MetaNetX MNXR69192.
- H2O + NMN => phosphate + N-Ribosylnicotinamide in the cytosol. 5-Nucleotidase (dTMP) (EC 3.1.3.35, 3.1.3.5, 3.1.3.89), encoded by (SEEM5278_RS47510 or SEEM5278_RS47505 or SEEM5278_RS41920 or SEEM5278_RS29640) or SEEM5278_RS28050. MetaNetX MNXR15016.

Genes: 984240.3.2346_2_5.peg, 984240.3.2612_6.peg, SEEM5278_RS35900, SEEM5278_RS40150, 984240.3.951_19_17.peg, 984240.3.1637.peg, SEEM5278_RS34340, SEEM5278_RS37750, SEEM5278_RS47510, SEEM5278_RS47505, SEEM5278_RS41920, SEEM5278_RS29640, SEEM5278_RS28050, 984240.3.2347_8.peg, 984240.3.1578_10.peg

Subsystem: Vitamin B2 metabolism